One subsystem of Path2Models BMID000000140291, a genome-scale metabolic model of Bacillus cereus (strain ATCC 14579 / DSM 31): 3 reactions and 16 genes.
The model assigns no subsystems; reactions are grouped by the KEGG pathway of their KEGG reaction, so a group may be only a fragment of its pathway. Arrows are two-way because the pipeline did not curate directions.

reaction | equation | compartment | EC | gene rule | PMID
chorismate hydroxymutase | chorismate(2-) <=> isochorismate(2-) | intracellular | 5.4.4.2, 5.4.99.6 | BC2303 or BC4856 or MetaCyc_GJEU_2303_MONOMER or MetaCyc_GJEU_4849_MONOMER | -
Isochorismate pyruvate-hydrolase | H2O + isochorismate(2-) <=> 2,3-dihydroxy-2,3-dihydrobenzoate + pyruvate | intracellular | 3.3.2.1 | BC2305 or MetaCyc_GJEU_3122_MONOMER or MetaCyc_GJEU_347_MONOMER or MetaCyc_GJEU_1365_MONOMER or MetaCyc_GJEU_1594_MONOMER or MetaCyc_GJEU_2305_MONOMER or MetaCyc_GJEU_2640_MONOMER or MetaCyc_GJEU_2946_MONOMER or MetaCyc_GJEU_3241_MONOMER or MetaCyc_GJEU_4251_MONOMER | -
2,3-dihydro-2,3-dihydroxybenzoate:NAD+ oxidoreductase | H(+) + NADH(2-) + 2,3-dihydroxybenzoate <=> 2,3-dihydroxy-2,3-dihydrobenzoate + NAD(+) | intracellular | 1.3.1.28 | BC2302 or MetaCyc_GJEU_2302_MONOMER | -

Subsystem: Biosynthesis of siderophore group nonribosomal peptides